Organism: Mus musculus
Category: Metabolic
Propagated by homology from PW021852

## Summary
A triglyceride (TG, triacylglycerol, TAG, or triacylglyceride) is an ester derived from glycerol and three fatty acids. Triglycerides are the main constituents of body fat in humans and other animals, as well as vegetable fat. They are also present in the blood to enable the bidirectional transference of adipose fat and blood glucose from the liver, and are a major component of human skin oils (Wikipedia). De novo biosynthesis of triglycerides is also known as the phosphatidic acid pathway, and it is mainly associated with the liver and adipose tissue. All membrane-localized enzymes are coloured dark green in the image. First, dihydroxyacetone phosphate (or glycerone phosphate) from glycolysis is used by the cytosolic enzyme glycerol-3-phosphate dehydrogenase [NAD(+)] to synthesize sn-glycerol 3-phosphate. Second, the mitochondrial outer membrane enzyme glycerol-3-phosphate acyltransferase esterifies an acyl-group to the sn-1 position of sn-glycerol 3-phosphate to form 1-acyl-sn-glycerol 3-phosphate (lysophosphatidic acid or LPA). The next three steps are localized to the endoplasmic reticulum membrane. The enzyme 1-acyl-sn-glycerol-3-phosphate acyltransferase converts LPA into phosphatidic acid (1,2-diacyl-sn-glycerol 3-phosphate) by esterifying an acyl-group to the sn-2 position of the glycerol backbone. Next, magnesium-dependent phosphatidate phosphatase catalyzes the conversion of phosphatidic acid into diacylglycerol. Last, the enzyme diacylglycerol O-acyltransferase synthesizes triacylglycerol from diacylglycerol and a fatty acyl-CoA.

## Proteins
Diacylglycerol O-acyltransferase 1 (Dgat1, Q9Z2A7); Glycerol-3-phosphate acyltransferase 1, mitochondrial (Gpam, Q61586); Phosphatidate phosphatase LPIN1 (Lpin1, Q91ZP3); 1-acyl-sn-glycerol-3-phosphate acyltransferase beta (Agpat2, Q8K3K7); Glycerol-3-phosphate dehydrogenase [NAD(+)], cytoplasmic (Gpd1, P13707)

## Metabolites
Clupanodonoyl-CoA; Coenzyme A; DG(14:1(9Z)/18:3(6Z,9Z,12Z)/0:0); Dihydroxyacetone phosphate; Glycerol 3-phosphate; Hydrogen Ion; LPA(14:1(9Z)/0:0); Myristoleoyl-CoA; NAD; NADH; PA(14:1(9Z)/18:3(6Z,9Z,12Z)); Phosphate; TG(14:1(9Z)/18:3(6Z,9Z,12Z)/22:5(7Z,10Z,13Z,16Z,19Z)); Water; gamma-Linolenoyl-CoA

## Reactions
1. NADH + Dihydroxyacetone phosphate + Hydrogen Ion => NAD + Glycerol 3-phosphate; catalyst: Glycerol-3-phosphate dehydrogenase [NAD(+)], cytoplasmic (Gpd1)
2. Myristoleoyl-CoA + Glycerol 3-phosphate => Coenzyme A + LPA(14:1(9Z)/0:0); catalyst: Glycerol-3-phosphate acyltransferase 1, mitochondrial (Gpam)
3. Transport: LPA(14:1(9Z)/0:0) [Mitochondrial Outer Membrane] => LPA(14:1(9Z)/0:0) [Endoplasmic Reticulum Membrane]
4. gamma-Linolenoyl-CoA + LPA(14:1(9Z)/0:0) => Coenzyme A + PA(14:1(9Z)/18:3(6Z,9Z,12Z)); catalyst: 1-acyl-sn-glycerol-3-phosphate acyltransferase beta (Agpat2)
5. Water + PA(14:1(9Z)/18:3(6Z,9Z,12Z)) => DG(14:1(9Z)/18:3(6Z,9Z,12Z)/0:0) + Phosphate; catalyst: Phosphatidate phosphatase LPIN1 (Lpin1)
6. Clupanodonoyl-CoA + DG(14:1(9Z)/18:3(6Z,9Z,12Z)/0:0) => Coenzyme A + TG(14:1(9Z)/18:3(6Z,9Z,12Z)/22:5(7Z,10Z,13Z,16Z,19Z)); catalyst: Diacylglycerol O-acyltransferase 1 (Dgat1)

## Linked pathways
Glycolysis via Dihydroxyacetone phosphate

## References
PMID 8944226

Pathway: De Novo Triacylglycerol Biosynthesis TG(14:1(9Z)/18:3(6Z,9Z,12Z)/22:5(7Z,10Z,13Z,16Z,19Z)) (SMP0064549, PW065559)